B_coprocola (behzadk/ParaGEM): TCA cycle
Organism: an organism or community that the file does not name
3 reactions and 4 genes.
The model file names no subsystems; reactions are grouped by the subsystem or pathway that their identifiers have in BiGG, VMH, KEGG or MetaCyc, so a group may be only a fragment of its pathway.

1. 2-oxoglutarate synthase (rev), EC 1.2.7.3
   2-Oxoglutarate + CoA + H+ + Oxidized ferredoxin -> CO2 + Succinyl-CoA + Reduced ferredoxin  (cytosol)

2. Pyruvate carboxylase, EC 6.4.1.1
   ATP + Bicarbonate + Pyruvate -> ADP + H+ + Oxaloacetate + Phosphate  (cytosol)
   Genes: EDU99060_1 or EDU99061_1 or (EDU99061_1 and EDV01433_1)

3. Pyruvate dehydrogenase (dihydrolipoamide dehydrogenase) reversible, EC 1.8.1.4
   NAD+ + Dihydrolipoamide -> H+ + NADH + Lipoamide  (cytosol)
   Genes: EDV00590_1